One subsystem of B2M17 (sirno/niche_expansion_data), a genome-scale metabolic model of an organism or community that the file does not name: 35 reactions and 14 genes.
The model file names no subsystems; reactions are grouped by the subsystem or pathway that their identifiers have in BiGG, VMH, KEGG or MetaCyc, so a group may be only a fragment of its pathway.

1. Acetaldehyde reversible transport
   Acetaldehyde [extracellular space] <=> Acetaldehyde [cytosol]
   Genes: none (spontaneous)

2. L alanine reversible transport via proton symport
   L-Alanine [extracellular space] + H+ [extracellular space] <=> L-Alanine [cytosol] + H+ [cytosol]
   Genes: SEED_fig_6666666_304719_peg_1908

3. Alanine-Sodium symporter
   L-Alanine [extracellular space] + Sodium [extracellular space] => L-Alanine [cytosol] + Sodium [cytosol]
   Genes: SEED_fig_6666666_304719_peg_1908

4. Benzoate transport (diffusion)
   Benzoate [extracellular space] <=> Benzoate [cytosol]
   Genes: none (spontaneous)

5. Choline transport via proton symport
   Choline [extracellular space] + H+ [extracellular space] <=> Choline [cytosol] + H+ [cytosol]

6. CO2 transporter via diffusion
   CO2 [extracellular space] <=> CO2 [cytosol]
   Genes: none (spontaneous)

7. CO transporter via diffusion
   Carbon monoxide [cytosol] <=> Carbon monoxide [extracellular space]

8. Deoxyadenosine transport in via proton symport
   Deoxyadenosine [extracellular space] + H+ [extracellular space] => Deoxyadenosine [cytosol] + H+ [cytosol]
   Genes: SEED_fig_6666666_304719_peg_2199

9. Deoxycytidine transport in via proton symport
   Deoxycytidine [extracellular space] + H+ [extracellular space] => Deoxycytidine [cytosol] + H+ [cytosol]
   Genes: SEED_fig_6666666_304719_peg_2199

10. D lactate transport via proton symport
   H+ [extracellular space] + D-Lactate [extracellular space] <=> H+ [cytosol] + D-Lactate [cytosol]
   Genes: SEED_fig_6666666_304719_peg_2563

11. Deoxyribose transport via ABC system
   ATP [cytosol] + H2O [cytosol] + Deoxyribose [extracellular space] => ADP [cytosol] + H+ [cytosol] + Phosphate [cytosol] + Deoxyribose [cytosol]
   Genes: SEED_fig_6666666_304719_peg_1187 and SEED_fig_6666666_304719_peg_1188 and SEED_fig_6666666_304719_peg_1189

12. Deoxyuridine transport in via proton symport
   Deoxyuridine [extracellular space] + H+ [extracellular space] => Deoxyuridine [cytosol] + H+ [cytosol]
   Genes: SEED_fig_6666666_304719_peg_2199

13. L-fucose transport via proton symport
   L-Fucose [extracellular space] + H+ [extracellular space] <=> L-Fucose [cytosol] + H+ [cytosol]
   Genes: SEED_fig_6666666_304719_peg_132

14. Glycine reversible transport via proton symport
   Glycine [extracellular space] + H+ [extracellular space] <=> Glycine [cytosol] + H+ [cytosol]
   Genes: SEED_fig_6666666_304719_peg_1908

15. Glutathione transport
   Reduced glutathione [extracellular space] => Reduced glutathione [cytosol]

16. H2O transport via diffusion
   H2O [extracellular space] <=> H2O [cytosol]
   Genes: none (spontaneous)

17. H2St
   Hydrogen sulfide [extracellular space] <=> Hydrogen sulfide [cytosol]
   Genes: none (spontaneous)

18. Hypoxanthine transport
   Hypoxanthine [extracellular space] <=> Hypoxanthine [cytosol]

19. L-idonate transport via proton symport, reversible, EC 3.6.3
   H+ [extracellular space] + L-Idonate [extracellular space] <=> H+ [cytosol] + L-Idonate [cytosol]
   Genes: SEED_fig_6666666_304719_peg_114

20. Potassium reversible transport  via proton symport
   H+ [extracellular space] + Potassium [extracellular space] => H+ [cytosol] + Potassium [cytosol]
   Genes: SEED_fig_6666666_304719_peg_357

21. Lactose transport via proton symport
   H+ [extracellular space] + Lactose [extracellular space] <=> H+ [cytosol] + Lactose [cytosol]

22. Sodium proton antiporter  HNA is 11
   Sodium [cytosol] + H+ [extracellular space] => H+ [cytosol] + Sodium [extracellular space]
   Genes: SEED_fig_6666666_304719_peg_2055

23. Ammonia reversible transport
   Ammonium [extracellular space] <=> Ammonium [cytosol]
   Genes: SEED_fig_6666666_304719_peg_1982 (can also be spontaneous)

24. Nmntp
   H+ [extracellular space] + NMN [extracellular space] => H+ [cytosol] + NMN [cytosol]

25. NO transport (diffusion)
   Nitric oxide [extracellular space] <=> Nitric oxide [cytosol]

26. O2 transport  diffusion
   O2 [extracellular space] <=> O2 [cytosol]
   Genes: none (spontaneous)

27. Phosphate reversible transport via symport
   H+ [extracellular space] + Phosphate [extracellular space] <=> H+ [cytosol] + Phosphate [cytosol]
   Genes: SEED_fig_6666666_304719_peg_1333

28. L proline reversible transport via proton symport
   H+ [extracellular space] + L-Proline [extracellular space] <=> H+ [cytosol] + L-Proline [cytosol]
   Genes: SEED_fig_6666666_304719_peg_781

29. Na+/Proline-L symporter
   Sodium [extracellular space] + L-Proline [extracellular space] => Sodium [cytosol] + L-Proline [cytosol]
   Genes: SEED_fig_6666666_304719_peg_781

30. Pyridoxine transport via diffusion
   Pyridoxine [extracellular space] <=> Pyridoxine [cytosol]

31. SO4t4 2
   2 Sodium [extracellular space] + Sulfate [extracellular space] => 2 Sodium [cytosol] + Sulfate [cytosol]
   Genes: SEED_fig_6666666_304719_peg_2594

32. Spermidine transport out via proton antiport
   Spermidine [cytosol] + H+ [extracellular space] => H+ [cytosol] + Spermidine [extracellular space]

33. Urea transport via facilitate diffusion
   Urea [extracellular space] <=> Urea [cytosol]

34. Uridine transport in via proton symport
   H+ [extracellular space] + Uridine [extracellular space] => H+ [cytosol] + Uridine [cytosol]
   Genes: SEED_fig_6666666_304719_peg_2199

35. Xanthine reversible transport
   Xanthine [extracellular space] <=> Xanthine [cytosol]

Genes: SEED_fig_6666666_304719_peg_1908, SEED_fig_6666666_304719_peg_2199, SEED_fig_6666666_304719_peg_2563, SEED_fig_6666666_304719_peg_1187, SEED_fig_6666666_304719_peg_1188, SEED_fig_6666666_304719_peg_1189, SEED_fig_6666666_304719_peg_132, SEED_fig_6666666_304719_peg_114, SEED_fig_6666666_304719_peg_357, SEED_fig_6666666_304719_peg_2055, SEED_fig_6666666_304719_peg_1982, SEED_fig_6666666_304719_peg_1333, SEED_fig_6666666_304719_peg_781, SEED_fig_6666666_304719_peg_2594

Subsystem: Transport, extracellular